Cardiolipin Biosynthesis CL(10:0/18:2(9Z,11Z)/i-19:0/25:0) (SMP0178828)

Organism: Homo sapiens
Category: Metabolic

Description
Cardiolipin (CL) is an important component of the inner mitochondrial membrane where it constitutes about 20% of the total lipid composition. It is essential for the optimal function of numerous enzymes that are involved in mitochondrial energy metabolism (Wikipedia). Cardiolipin biosynthesis occurs mainly in the mitochondria, but there also exists an alternative synthesis route for CDP-diacylglycerol that takes place in the endoplasmic reticulum. This second route may supplement this pathway. All membrane-localized enzymes are coloured dark green in the image. First, dihydroxyacetone phosphate (or glycerone phosphate) from glycolysis is used by the cytosolic enzyme glycerol-3-phosphate dehydrogenase [NAD(+)] to synthesize sn-glycerol 3-phosphate. Second, the mitochondrial outer membrane enzyme glycerol-3-phosphate acyltransferase esterifies an acyl-group to the sn-1 position of sn-glycerol 3-phosphate to form 1-acyl-sn-glycerol 3-phosphate (lysophosphatidic acid or LPA). Third, the enzyme 1-acyl-sn-glycerol-3-phosphate acyltransferase converts LPA into phosphatidic acid (PA or 1,2-diacyl-sn-glycerol 3-phosphate) by esterifying an acyl-group to the sn-2 position of the glycerol backbone. PA is then transferred to the inner mitochondrial membrane to continue cardiolipin synthesis. Fourth, magnesium-dependent phosphatidate cytidylyltransferase catalyzes the conversion of PA into CDP-diacylglycerol. Fifth, CDP-diacylglycerol--glycerol-3-phosphate 3-phosphatidyltransferase synthesizes phosphatidylglycerophosphate (PGP). Sixth, phosphatidylglycerophosphatase and protein-tyrosine phosphatase dephosphorylates PGP to form phosphatidylglycerol (PG). Last, cardiolipin synthase catalyzes the synthesis of cardiolipin by transferring a phosphatidyl group from a second CDP-diacylglycerol to PG. It requires a divalent metal cation cofactor.

References
PMID 16678169, PMID 21173190, PMID 22409430, PMID 18238778, PMID 16460752, PMID 24549054, PMID 7772607, PMID 14702039, PMID 17974005